Folate Metabolism in Aphanizomenon flos aquae NIES 81
Subsystem of EMBL GEMs Aphanizomenon flos aquae NIES 81, a genome-scale metabolic model of Aphanizomenon flos aquae NIES 81. It holds 12 reactions and 12 genes.
The model file names no subsystems; reactions are grouped by the subsystem or pathway that their identifiers have in BiGG, VMH, KEGG or MetaCyc, so a group may be only a fragment of its pathway.

1. Glycolaldehyde dehydrogenase (GCALDD), EC 1.2.1.21
   Glycolaldehyde + H2O + NAD+ -> Glycolate + 2 H+ + NADH  (cytosol)
   Genes: WP_027402481.1 or WP_027404837.1

2. 2-amino-4-hydroxy-6-hydroxymethyldihydropteridine diphosphokinase (HPPK)
   ATP + 2 Amino 4 hydroxy 6 hydroxymethyl 7 8 dihydropteridine -> AMP + H+ + 2 Amino 4 hydroxy 6 hydroxymethyl 7 8 dihydropteridine diphosphate  (cytosol)
   Genes: WP_027403683.1

3. Dihydropteroate synthase (FOLD3), EC 2.5.1.15
   4-Aminobenzoate + 2 Amino 4 hydroxy 6 hydroxymethyl 7 8 dihydropteridine diphosphate -> Dihydropteroate + Diphosphate  (cytosol)
   Genes: WP_027403683.1

4. Dihydrofolate reductase (DHFOR2)
   7,8-Dihydrofolate + NADP+ <-> NADPH + Folate  (cytosol)
   Genes: WP_027403524.1

5. Folate reductase (FOLR2), EC 1.5.1.3
   NADPH + Folate -> 7,8-Dihydrofolate + NADP+  (cytosol)
   Genes: WP_027403524.1

6. Aminomethyltransferase (FOMETRi), EC 2.1.2.10
   5-Formyltetrahydrofolate + H+ -> H2O + 5,10-Methenyltetrahydrofolate  (cytosol)
   Genes: WP_027402798.1 or WP_071992776.1

7. Methenyltetrahydrofolate cyclohydrolase (MTHFC), EC 3.5.4.9
   H2O + 5,10-Methenyltetrahydrofolate <-> 10-Formyltetrahydrofolate + H+  (cytosol)
   Genes: WP_027401935.1

8. Formyltetrahydrofolate deformylase (FTHFD), EC 3.5.1.10
   10-Formyltetrahydrofolate + H2O -> Formate + H+ + 5,6,7,8-Tetrahydrofolate  (cytosol)
   Genes: WP_027403777.1

9. Glycine Cleavage System (GLYCL), EC 2.1.2.10
   Glycine + NAD+ + 5,6,7,8-Tetrahydrofolate -> CO2 + 5,10-Methylenetetrahydrofolate + NADH + Ammonium  (cytosol)
   Genes: WP_027400949.1 and WP_027401604.1 and WP_027402437.1 and WP_071992776.1

10. Methylenetetrahydrofolate dehydrogenase (NADP) (MTHFD), EC 1.5.1.5
   5,10-Methylenetetrahydrofolate + NADP+ <-> 5,10-Methenyltetrahydrofolate + NADPH  (cytosol)
   Genes: WP_027401935.1

11. Tetrahydrofolate aminomethyltransferase (THFAT), EC 2.1.2.10
   H2O + 5,10-Methenyltetrahydrofolate -> 5-Formyltetrahydrofolate + H+  (cytosol)

12. 5 10 methylenetetrahydrofolatereductase  NADPH (MTHFR3), EC 1.5.1.20
   2 H+ + 5,10-Methylenetetrahydrofolate + NADPH -> 5-Methyltetrahydrofolate + NADP+  (cytosol)
   Genes: WP_027402476.1